One subsystem of 626929.0 (lanl/friendlyNets), a genome-scale metabolic model of Bacteroides clarus: 6 reactions and 5 genes.
The model file names no subsystems; reactions are grouped by the subsystem or pathway that their identifiers have in BiGG, VMH, KEGG or MetaCyc, so a group may be only a fragment of its pathway.

1. Propanoyl-CoA:carbon-dioxide ligase (ADP-forming), EC 6.4.1.3
   Propionyl-CoA + ATP + H2CO3 -> D-methylmalonyl-CoA + ADP + Phosphate + H+  (cytosol)
   Genes: WP_087411989.1

2. Methylmalonyl-CoA epimerase, EC 5.1.99.1
   L-methylmalonyl-CoA <-> D-methylmalonyl-CoA  (cytosol)
   Genes: mce

3. L-Isoleucine:2-oxoglutarate aminotransferase, EC 2.6.1.42
   L-Isoleucine + 2-Oxoglutarate <-> 3MOP + L-Glutamate  (cytosol)
   Genes: I2F54_RS02925

4. L-Valine:2-oxoglutarate aminotransferase, EC 2.6.1.42, 2.6.1.6
   L-Valine + 2-Oxoglutarate <-> L-Glutamate + 3-Methyl-2-oxobutanoate  (cytosol)
   Genes: I2F54_RS02925

5. L-Leucine:2-oxoglutarate aminotransferase, EC 2.6.1.42, 2.6.1.6, 2.6.1.67
   2-Oxoglutarate + L-Leucine <-> 4MOP + L-Glutamate  (cytosol)
   Genes: I2F54_RS02925

6. (R)-Methylmalonyl-CoA CoA-carbonylmutase, EC 5.4.99.2
   L-methylmalonyl-CoA <-> Succinyl-CoA  (cytosol)
   Genes: WP_087412589.1 or WP_005657274.1

Genes: WP_087411989.1, I2F54_RS02925, mce, WP_087412589.1, WP_005657274.1

Subsystem: Valine, leucine and isoleucine degradation